Terpenoid backbone biosynthesis - Staphylococcus haemolyticus Sh29/312/L2
KEGG pathway shh00900
Organism: Staphylococcus haemolyticus Sh29/312/L2 (Prokaryotes > Bacteria > Bacilli > Staphylococcus)
The steps and any description are KEGG's general ones. This genome's genes are matched to them by orthology.
Class: Metabolism > Metabolism of terpenoids and polyketides

Terpenoids, also known as isoprenoids, are a large class of natural products consisting of isoprene (C5) units. There are two biosynthetic pathways, the mevalonate pathway and the non-mevalonate pathway or the MEP/DOXP pathway, for the terpenoid building blocks: isopentenyl diphosphate (IPP) and dimethylallyl diphosphate (DMAPP). The action of prenyltransferases then generates higher-order building blocks: geranyl diphosphate (GPP), farsenyl diphosphate (FPP), and geranylgeranyl diphosphate (GGPP), which are the precursors of monoterpenoids (C10), sesquiterpenoids (C15), and diterpenoids (C20), respectively. Condensation of these building blocks gives rise to the precursors of sterols (C30) and carotenoids (C40). The MEP/DOXP pathway is absent in higher animals and fungi, but in green plants the MEP/DOXP and mevalonate pathways co-exist in separate cellular compartments. The MEP/DOXP pathway, operating in the plastids, is responsible for the formation of essential oil monoterpenes and linalyl acetate, some sesquiterpenes, diterpenes, and carotenoids and phytol. The mevalonate pathway, operating in the cytosol, gives rise to triterpenes, sterols, and most sesquiterpenes.

C10-C20 isoprenoid biosynthesis, bacteria (module M00364, complete in this genome)
(1) Dimethylallyl diphosphate + Isopentenyl diphosphate => Geranyl diphosphate. Dimethylallyl diphosphate + Isopentenyl diphosphate <=> Diphosphate + Geranyl diphosphate (R01658, EC 2.5.1.1). Catalysed by geranylgeranyl diphosphate synthase, type II: ispA (ShL2_01278).
(2) Geranyl diphosphate + Isopentenyl diphosphate => trans,trans-Farnesyl diphosphate. Geranyl diphosphate + Isopentenyl diphosphate <=> Diphosphate + trans,trans-Farnesyl diphosphate (R02003, EC 2.5.1.10). Catalysed by geranylgeranyl diphosphate synthase, type II: ispA.
(3) trans,trans-Farnesyl diphosphate + Isopentenyl diphosphate => Geranylgeranyl diphosphate. trans,trans-Farnesyl diphosphate + Isopentenyl diphosphate <=> Diphosphate + Geranylgeranyl diphosphate (R02061, EC 2.5.1.29). Catalysed by geranylgeranyl diphosphate synthase, type II: ispA.

C5 isoprenoid biosynthesis, mevalonate pathway (module M00095, partly present)
(1) Acetyl-CoA <=> Acetoacetyl-CoA. 2 Acetyl-CoA <=> CoA + Acetoacetyl-CoA (R00238, EC 2.3.1.9). Catalysed by acetyl-CoA C-acetyltransferase: vraB (ShL2_02212), paaJ (ShL2_00408).
(2) Acetoacetyl-CoA + Acetyl-CoA => (S)-3-Hydroxy-3-methylglutaryl-CoA. (S)-3-Hydroxy-3-methylglutaryl-CoA + CoA <=> Acetyl-CoA + H2O + Acetoacetyl-CoA (R01978, EC 2.3.3.10). Catalysed by hydroxymethylglutaryl-CoA synthase: mvaS (ShL2_00407).
(3) (S)-3-Hydroxy-3-methylglutaryl-CoA => (R)-Mevalonate. Reaction R02082. No gene is listed for this step.
(4) (R)-Mevalonate => (R)-5-Phosphomevalonate. ATP + (R)-Mevalonate <=> ADP + (R)-5-Phosphomevalonate (R02245, EC 2.7.1.36). Catalysed by mevalonate kinase: mvaK1 (ShL2_02197).
(5) (R)-5-Phosphomevalonate => (R)-5-Diphosphomevalonate. ATP + (R)-5-Phosphomevalonate <=> ADP + (R)-5-Diphosphomevalonate (R03245, EC 2.7.4.2). Catalysed by phosphomevalonate kinase: mvaK2_2 (ShL2_02195).
(6) (R)-5-Diphosphomevalonate => Isopentenyl diphosphate. ATP + (R)-5-Diphosphomevalonate <=> ADP + Orthophosphate + Isopentenyl diphosphate + CO2 (R01121, EC 4.1.1.33). Catalysed by diphosphomevalonate decarboxylase: mvaD (ShL2_02196).
(7) Isopentenyl diphosphate <=> Dimethylallyl diphosphate (R01123, EC 5.3.3.2). Catalysed by isopentenyl-diphosphate Delta-isomerase: fni (ShL2_00612).

Further reactions
* (S)-3-Hydroxy-3-methylglutaryl-CoA <=> (R)-Mevalonate. (R)-Mevalonate + CoA + 2 NAD+ <=> (S)-3-Hydroxy-3-methylglutaryl-CoA + 2 NADH + 2 H+ (R02081, EC 1.1.1.88). Catalysed by hydroxymethylglutaryl-CoA reductase: mvaA (ShL2_00409).
* 4-(Cytidine 5'-diphospho)-2-C-methyl-D-erythritol => 2-Phospho-4-(cytidine 5'-diphospho)-2-C-methyl-D-erythritol. 4-(Cytidine 5'-diphospho)-2-C-methyl-D-erythritol + ATP <=> 2-Phospho-4-(cytidine 5'-diphospho)-2-C-methyl-D-erythritol + ADP (R05634, EC 2.7.1.148). Catalysed by 4-diphosphocytidyl-2-C-methyl-D-erythritol kinase: ispE (ShL2_02301).
* trans,trans-Farnesyl diphosphate => di-trans,poly-cis-Undecaprenyl diphosphate. trans,trans-Farnesyl diphosphate + 8 Isopentenyl diphosphate <=> di-trans,poly-cis-Undecaprenyl diphosphate + 8 Diphosphate (R06447, EC 2.5.1.31). Catalysed by undecaprenyl diphosphate synthase: uppS (ShL2_01587).
* trans,trans-Farnesyl diphosphate => all-trans-Heptaprenyl diphosphate. trans,trans-Farnesyl diphosphate + 4 Isopentenyl diphosphate <=> all-trans-Heptaprenyl diphosphate + 4 Diphosphate (R09247, EC 2.5.1.30). Catalysed by heptaprenyl diphosphate synthase component 1: ShL2_01325; heptaprenyl diphosphate synthase component 2: gerCC (ShL2_01327).

Compounds on the reference map, across all species
Pyruvate; Acetyl-CoA; D-Glyceraldehyde 3-phosphate; Isopentenyl diphosphate; Dimethylallyl diphosphate; Acetoacetyl-CoA; Geranyl diphosphate; Geranylgeranyl diphosphate; (S)-3-Hydroxy-3-methylglutaryl-CoA; (R)-Mevalonate; trans,trans-Farnesyl diphosphate; (R)-5-Phosphomevalonate; (2E,6E)-Farnesol; (R)-5-Diphosphomevalonate; all-trans-Hexaprenyl diphosphate; cis-1,4-Polyisoprene; 2-trans,6-trans-Farnesal; all-trans-Nonaprenyl diphosphate; all-trans-Octaprenyl diphosphate; all-trans-Heptaprenyl diphosphate; Protein C-terminal S-farnesyl-L-cysteine; di-trans,poly-cis-Undecaprenyl diphosphate; Protein C-terminal S-farnesyl-L-cysteine methyl ester; Phytyl diphosphate; ditrans,polycis-Polyprenyl diphosphate; Polyprenol; 2-C-Methyl-D-erythritol 4-phosphate; 4-(Cytidine 5'-diphospho)-2-C-methyl-D-erythritol; 2-Phospho-4-(cytidine 5'-diphospho)-2-C-methyl-D-erythritol; 1-Deoxy-D-xylulose 5-phosphate; 2-C-Methyl-D-erythritol 2,4-cyclodiphosphate; 1-Hydroxy-2-methyl-2-butenyl 4-diphosphate; Isoprene; 2-cis,6-trans-Farnesyl diphosphate; all-trans-Decaprenyl diphosphate; trans,octacis-Decaprenyl diphosphate; Farnesylcysteine; 2-cis,6-cis-Farnesyl diphosphate; tritrans,heptacis-Undecaprenyl diphosphate; trans,polycis-Polyprenyl diphosphate; S-Farnesyl protein; trans,trans-Farnesyl phosphate; Isopentenyl phosphate; (R)-Mevalonate 3-phosphate; (R)-Mevalonate 3,5-bisphosphate; trans-Anhydromevalonate 5-phosphate

Modules complete in this genome
* C10-C20 isoprenoid biosynthesis, bacteria (M00364)

Related pathways
* Glycolysis / Gluconeogenesis; Ubiquinone and other terpenoid-quinone biosynthesis; Cysteine and methionine metabolism; Carotenoid biosynthesis
